Cardiolipin Biosynthesis CL(10:0/i-12:0/i-12:0/i-17:0) (SMP0180446)

Organism: Homo sapiens
Category: Metabolic

Reactions among these elements
1. Dihydroxyacetone phosphate + NADH => Glycerol 3-phosphate + NAD; catalysed by Glycerol-3-phosphate dehydrogenase [NAD(+)], cytoplasmic (GPD1)
2. Decanoyl-CoA + Glycerol 3-phosphate => Coenzyme A + LysoPA(10:0/0:0); catalysed by Glycerol-3-phosphate acyltransferase (GPAM), glycerol-3-phosphate acyltransferase
3. LysoPA(10:0/0:0) + Isododecanoyl-CoA => Coenzyme A + PA(10:0/i-12:0); catalysed by 1-Acyl-sn-glycerol-3-phosphate acyltransferase epsilon

Proteins
Glycerol-3-phosphate dehydrogenase [NAD(+)], cytoplasmic (GPD1, P21695); 1-Acyl-sn-glycerol-3-phosphate acyltransferase epsilon (AGPAT5, Q9NUQ2); Phosphatidate cytidylyltransferase 2 (CDS2, O95674); CDP-diacylglycerol--glycerol-3-phosphate 3-phosphatidyltransferase, mitochondrial (PGS1, Q32NB8); Phosphatidylglycerophosphatase and protein-tyrosine phosphatase 1 (PTPMT1, Q8WUK0); Cardiolipin synthase (CRLS1, Q9UJA2); Glycerol-3-phosphate acyltransferase

Genes in the diagram
GPAM

Metabolites
CDP-DG(i-12:0/i-17:0); Coenzyme A; Cytidine monophosphate; Cytidine triphosphate; Decanoyl-CoA; Dihydroxyacetone phosphate; Glycerol 3-phosphate; Hydrogen Ion; Isododecanoyl-CoA; LysoPA(10:0/0:0); NAD; NADH; PA(10:0/i-12:0); PG(16:0/16:0); Phosphate; Pyrophosphate; Water

Description
Cardiolipin (CL) is an important component of the inner mitochondrial membrane where it constitutes about 20% of the total lipid composition. It is essential for the optimal function of numerous enzymes that are involved in mitochondrial energy metabolism (Wikipedia). Cardiolipin biosynthesis occurs mainly in the mitochondria, but there also exists an alternative synthesis route for CDP-diacylglycerol that takes place in the endoplasmic reticulum. This second route may supplement this pathway. All membrane-localized enzymes are coloured dark green in the image. First, dihydroxyacetone phosphate (or glycerone phosphate) from glycolysis is used by the cytosolic enzyme glycerol-3-phosphate dehydrogenase [NAD(+)] to synthesize sn-glycerol 3-phosphate. Second, the mitochondrial outer membrane enzyme glycerol-3-phosphate acyltransferase esterifies an acyl-group to the sn-1 position of sn-glycerol 3-phosphate to form 1-acyl-sn-glycerol 3-phosphate (lysophosphatidic acid or LPA). Third, the enzyme 1-acyl-sn-glycerol-3-phosphate acyltransferase converts LPA into phosphatidic acid (PA or 1,2-diacyl-sn-glycerol 3-phosphate) by esterifying an acyl-group to the sn-2 position of the glycerol backbone. PA is then transferred to the inner mitochondrial membrane to continue cardiolipin synthesis. Fourth, magnesium-dependent phosphatidate cytidylyltransferase catalyzes the conversion of PA into CDP-diacylglycerol. Fifth, CDP-diacylglycerol--glycerol-3-phosphate 3-phosphatidyltransferase synthesizes phosphatidylglycerophosphate (PGP). Sixth, phosphatidylglycerophosphatase and protein-tyrosine phosphatase dephosphorylates PGP to form phosphatidylglycerol (PG). Last, cardiolipin synthase catalyzes the synthesis of cardiolipin by transferring a phosphatidyl group from a second CDP-diacylglycerol to PG. It requires a divalent metal cation cofactor.

References
PMID 16678169, PMID 21173190, PMID 22409430, PMID 18238778, PMID 16460752, PMID 24549054, PMID 7772607, PMID 14702039, PMID 17974005